One subsystem of EMBL GEMs Streptococcus cristatus AS 1 3089, a genome-scale metabolic model of Streptococcus cristatus AS 1 3089: 6 reactions and 3 genes.
The model file names no subsystems; reactions are grouped by the subsystem or pathway that their identifiers have in BiGG, VMH, KEGG or MetaCyc, so a group may be only a fragment of its pathway.

reaction | equation | compartment | EC | gene rule | PMID
Mevalonate kinase  atp | ATP + R Mevalonate => ADP + H+ + R 5 Phosphomevalonate | cytosol | 2.7.1.36 | WP_015605792.1 | -
Phosphomevalonate kinase | ATP + R 5 Phosphomevalonate => ADP + R 5 Diphosphomevalonate | cytosol | 2.7.4.2 | WP_015605790.1 | -
Diphosphomevalonate decarboxylase | ATP + R 5 Diphosphomevalonate => ADP + CO2 + Isopentenyl diphosphate + Phosphate | cytosol | 4.1.1.33 | WP_015605791.1 | -
Mevalonate kinase  ctp | CTP + R Mevalonate => CDP + H+ + R 5 Phosphomevalonate | cytosol | 2.7.1.36 | WP_015605792.1 | -
Mevalonate kinase  gtp | GTP + R Mevalonate => GDP + H+ + R 5 Phosphomevalonate | cytosol | 2.7.1.36 | WP_015605792.1 | -
Mevalonate kinase  utp | UTP + R Mevalonate => H+ + UDP + R 5 Phosphomevalonate | cytosol | 2.7.1.36 | WP_015605792.1 | -

Subsystem: Sterol Biosynthesis